One subsystem of Model Exported from COBRA Toolbox (emilpaulitz/PCM), a genome-scale metabolic model of Arabidopsis thaliana: 3 reactions and 4 genes.

1. ATP:cytidine 5'-phosphotransferase, EC 2.7.1.213, 2.7.1.48
   Adenosine 5-triphosphate + Cytidine -> Adenosine 5-diphosphate + Cytidine 5-monophosphate + H+, proton  (chloroplast)
   Genes: UKL2 or UK/UPRT1
   Rhea 24674, 24675; KEGG R00513; MetaNetX MNXR190860
   Note: Imported from aragem model, gpr from Uniprot

2. cytidine aminohydrolase, EC 3.5.4.5
   H2O, water + H+, proton + Cytidine -> Ammonia + Uridine  (chloroplast)
   Genes: Potri.006G150600 or Potri.018G066400
   Rhea 16069, 16070; KEGG R01878; MetaNetX MNXR190856
   Note: Evidence and GPR from Uniprot or BRENDA

3. ATP:uridine 5'-phosphotransferase, EC 2.7.1.213, 2.7.1.48
   Adenosine 5-triphosphate + Uridine -> Adenosine 5-diphosphate + H+, proton + Uridine 5-phosphate  (chloroplast)
   Genes: UKL2 or UK/UPRT1
   Rhea 16825, 16826; KEGG R00964; MetaNetX MNXR188986
   Note: Imported from aragem model, gpr from Uniprot

Subsystem: MetaCyc:pyrimidine ribonucleosides salvage I